Exchange and demand reactions in Lacticaseibacillus saniviri JCM 17471 = DSM 24301
Subsystem of Lactobacillus saniviri JCM 17471 = DSM 24301 (Tjmoutinho/Lactobacillus), a genome-scale metabolic model of Lacticaseibacillus saniviri JCM 17471 = DSM 24301. It holds 94 reactions.

Boundary reactions, extracellular, both ways: H+; L-methionine R-oxide; Pb; Glycine; L-alanylglycine; ala-L-Thr-L; ala-L-glu-L; Salicin; Cd2+; GLUM; D-Fructose; H2O; Cu2+; Glycerol-3-phosphate; D-Mannitol; Cys-Gly; GLCN; Maltose; Glycerol; Gly-Met; Phosphate; L-Methionine; Choline sulfate; Zn2+; Choline; ala-L-asp-L; Sucrose; Dulcose; Gly-Phe; D-Serine; L-Serine; D-Methionine; N-Acetyl-D-glucosamine; Butyro-betaine; Gly-Cys; Ursin; XAN; Gly-Gln; Riboflavin; Amylotriose; Sorbitol; D-Alanine; Mg; D-Mannose; Thyminose; L-Lysine; BET; Gly-Tyr; fe3; Na+; Mn2+; Co2+; ARSENOBETAINE; L-Methionine S-oxide; Hg2+; Ala-Leu; gly-asp-L; D-Glucose; TRHL; D-Ribose; HYXN; crotonobetaine; gly-pro-L; Maltohexaose; Gly-Leu; O2; gly-glu-L; Ala-Gln; Uracil; L-Glutamine; met-L-ala-L; gly-asn-L; K+; Ala-His; CELB; CO2; CoA; L-Valine; NADP; Folate; ocdca; Ca2+; Thiamin; L-Isoleucine; Sulfate; Cl-; Spermidine; Dephospho-CoA; L-Tryptophan; Putrescine; L-Arginine; Heme; Menaquinone 7.
Boundary reactions, cytosol, both ways: Biomass.